One subsystem of KBase model GCF_001702175.1, a genome-scale metabolic model of Secundilactobacillus paracollinoides: 12 reactions and 5 genes.
The model file names no subsystems; reactions are grouped by the subsystem or pathway that their identifiers have in BiGG, VMH, KEGG or MetaCyc, so a group may be only a fragment of its pathway.

- NAD + (S)-3-Hydroxyhexadecanoyl-CoA <=> NADH + H+ + 3-Oxopalmitoyl-CoA in the cytosol. (S)-3-Hydroxyhexadecanoyl-CoA:NAD+ oxidoreductase (EC 1.1.1.211, 1.1.1.35), encoded by AYR62_RS13795 and AYR62_RS03065 and AYR62_RS02050 and AYR62_RS01865. KEGG R04737.
- Acetyl-CoA + Myristoyl-CoA <=> CoA + 3-Oxopalmitoyl-CoA in the cytosol. myristoyl-CoA:acetylCoA C-myristoyltransferase (EC 2.3.1.155, 2.3.1.16), encoded by AYR62_RS14370. KEGG R03991.
- Acetyl-CoA + Hexanoyl-CoA <=> CoA + 3-Oxooctanoyl-CoA in the cytosol. Hexanoyl-CoA:acetyl-CoA C-acyltransferase (EC 2.3.1.16), encoded by AYR62_RS14370. KEGG R04747.
- NAD + (S)-Hydroxyoctanoyl-CoA <=> NADH + H+ + 3-Oxooctanoyl-CoA in the cytosol. (S)-Hydroxyoctanoyl-CoA:NAD+ oxidoreductase (EC 1.1.1.211, 1.1.1.35), encoded by AYR62_RS03065 and AYR62_RS02050 and AYR62_RS13795 and AYR62_RS01865. KEGG R04745.
- NAD + (S)-3-Hydroxytetradecanoyl-CoA <=> NADH + H+ + 3-Oxotetradecanoyl-CoA in the cytosol. (S)-3-Hydroxytetradecanoyl-CoA:NAD+ oxidoreductase (EC 1.1.1.211, 1.1.1.35), encoded by AYR62_RS13795 and AYR62_RS03065 and AYR62_RS02050 and AYR62_RS01865. KEGG R04739.
- Acetyl-CoA + Lauroyl-CoA <=> CoA + 3-Oxotetradecanoyl-CoA in the cytosol. Lauroyl-CoA:acetyl-CoA C-acyltransferase (EC 2.3.1.16), encoded by AYR62_RS14370. KEGG R03858.
- NAD + (S)-Hydroxydecanoyl-CoA <=> NADH + H+ + 3-Oxodecanoyl-CoA in the cytosol. (S)-Hydroxydecanoyl-CoA:NAD+ oxidoreductase (EC 1.1.1.211, 1.1.1.35), encoded by AYR62_RS03065 and AYR62_RS02050 and AYR62_RS13795 and AYR62_RS01865. KEGG R04743.
- Acetyl-CoA + Octanoyl-CoA <=> CoA + 3-Oxodecanoyl-CoA in the cytosol. Octanoyl-CoA:acetyl-CoA C-acyltransferase (EC 2.3.1.16), encoded by AYR62_RS14370. KEGG R03778.
- Acetyl-CoA + Decanoyl-CoA <=> CoA + 3-Oxododecanoyl-CoA in the cytosol. Decanoyl-CoA:acetyl-CoA C-acyltransferase (EC 2.3.1.16), encoded by AYR62_RS14370. KEGG R04742.
- NAD + (S)-3-Hydroxydodecanoyl-CoA <=> NADH + H+ + 3-Oxododecanoyl-CoA in the cytosol. (S)-3-Hydroxydodecanoyl-CoA:NAD+ oxidoreductase (EC 1.1.1.211, 1.1.1.35), encoded by AYR62_RS03065 and AYR62_RS02050 and AYR62_RS13795 and AYR62_RS01865. KEGG R04741.
- NAD + (S)-Hydroxyhexanoyl-CoA <=> NADH + H+ + 3-Oxohexanoyl-CoA in the cytosol. (S)-Hydroxyhexanoyl-CoA:NAD+ oxidoreductase (EC 1.1.1.211, 1.1.1.35), encoded by AYR62_RS13795 and AYR62_RS03065 and AYR62_RS02050 and AYR62_RS01865. KEGG R04748.
- Acetyl-CoA + Butyryl-CoA <=> CoA + 3-Oxohexanoyl-CoA in the cytosol. butanoyl-CoA:acetyl-CoA C-butanoyltransferase (EC 2.3.1.16, 2.3.1.9), encoded by AYR62_RS14370 or AYR62_RS14370. KEGG R01177.

Subsystem: Fatty acid elongation